Organism: Rattus norvegicus
Category: Metabolite Pathway / Metabolic
Propagated by homology from PW016212

Description
Phosphatidylethanolamines (PE) are a class of phospholipids that incorporate a phosphoric acid headgroup into a diacylglycerol backbone. They are the second most abundant phospholipid in eukaryotic cell membranes, and contrary to phosphatidylcholine, it is concentrated with phosphatidylserine in the cell membrane's inner leaflet. In the visualization, all enzymes that are dark green in colour are membrane-localized. The first pathway synthesizes phosphatidylethanolamine from ethanolamine via the Kennedy pathway. First, the cytosol-localized enzyme choline/ethanolamine kinase catalyzes the conversion of choline into phosphocholine. Second, choline-phosphate cytidylyltransferase, localized to the endoplasmic reticulum membrane, catalyzes the conversion of phosphocholine to CDP-choline. Last, choline/ethanolaminephosphotransferase catalyzes phosphatidylcholine biosynthesis from CDP-choline. It requires either magnesium or manganese ions as cofactors. Phosphatidylethanolamine is also synthesized from phosphatidylserine at the mitochondrial inner membrane by phosphatidylserine decarboxylase. Phosphatidylserine, itself, is synthesized using a base-exchange reaction with phosphatidylcholine. This reaction is catalyzed by phosphatidylserine synthase which is located in the endoplasmic reticulum membrane.

Reactions and transport
1. PC(18:3(6Z,9Z,12Z)/22:5(4Z,7Z,10Z,13Z,16Z)) + L-Serine => Choline + PS(18:3(6Z,9Z,12Z)/22:5(4Z,7Z,10Z,13Z,16Z)); catalyst: Phosphatidylserine synthase 1 (Ptdss1); EC 2.7.8.-
2. Transport: PS(18:3(6Z,9Z,12Z)/22:5(4Z,7Z,10Z,13Z,16Z)) [Endoplasmic Reticulum Membrane] => PS(18:3(6Z,9Z,12Z)/22:5(4Z,7Z,10Z,13Z,16Z)) [Mitochondrial Inner Membrane]
3. PS(18:3(6Z,9Z,12Z)/22:5(4Z,7Z,10Z,13Z,16Z)) => Carbon dioxide + PE(18:3(6Z,9Z,12Z)/22:5(4Z,7Z,10Z,13Z,16Z)); catalyst: Phosphatidylserine decarboxylase proenzyme, mitochondrial (Pisd)
4. Transport: PE(18:3(6Z,9Z,12Z)/22:5(4Z,7Z,10Z,13Z,16Z)) [Endoplasmic Reticulum Membrane] => PE(18:3(6Z,9Z,12Z)/22:5(4Z,7Z,10Z,13Z,16Z)) [Mitochondrial Inner Membrane]
5. Ethanolamine + Adenosine triphosphate => Adenosine diphosphate + Hydrogen Ion + O-Phosphoethanolamine; catalyst: Choline/ethanolamine kinase (Chka); EC 2.7.1.82
6. Cytidine triphosphate + O-Phosphoethanolamine => CDP-Ethanolamine + Pyrophosphate; catalyst: Ethanolamine-phosphate cytidylyltransferase (Pcyt2); EC 2.7.7.14
7. DG(18:3(6Z,9Z,12Z)/22:5(4Z,7Z,10Z,13Z,16Z)/0:0) + CDP-Ethanolamine => Cytidine monophosphate + PE(18:3(6Z,9Z,12Z)/22:5(4Z,7Z,10Z,13Z,16Z)); catalyst: Cholinephosphotransferase 1 (Chpt1)

Linked pathways
Phosphatidylcholine Biosynthesis via PC(18:3(6Z,9Z,12Z)/22:5(4Z,7Z,10Z,13Z,16Z))

Proteins
Phosphatidylserine decarboxylase proenzyme, mitochondrial (Pisd, D3ZAW2); Phosphatidylserine synthase 1 (Ptdss1, Q5PQL5); Ethanolamine-phosphate cytidylyltransferase (Pcyt2, O88637); Choline kinase alpha (Chka, Q01134); Cholinephosphotransferase 1 (Chpt1, Q66H21)

Metabolites
Adenosine diphosphate; Adenosine triphosphate; CDP-Ethanolamine; Carbon dioxide; Choline; Cytidine monophosphate; Cytidine triphosphate; DG(18:3(6Z,9Z,12Z)/22:5(4Z,7Z,10Z,13Z,16Z)/0:0); Ethanolamine; Hydrogen Ion; L-Serine; O-Phosphoethanolamine; PC(18:3(6Z,9Z,12Z)/22:5(4Z,7Z,10Z,13Z,16Z)); PE(18:3(6Z,9Z,12Z)/22:5(4Z,7Z,10Z,13Z,16Z)); PS(18:3(6Z,9Z,12Z)/22:5(4Z,7Z,10Z,13Z,16Z)); Pyrophosphate

References
PMID 15057822, PMID 15632090, PMID 22673903, PMID 15489334, PMID 6862014, PMID 2618245

Pathway: Phosphatidylethanolamine Biosynthesis PE(18:3(6Z,9Z,12Z)/22:5(4Z,7Z,10Z,13Z,16Z)) (SMP0087720, PW088739)